# Mismatch repair - Desulfurococcus amylolyticus DSM 16532
KEGG pathway dfd03430
Organism: Desulfurococcus amylolyticus DSM 16532 (Prokaryotes > Archaea > Thermoproteota > Desulfurococcus)
Genes are placed on KEGG's reference pathway by orthology. The organism may not use every step.
Class: Genetic Information Processing > Replication and repair

DNA mismatch repair (MMR) is a highly conserved biological pathway that plays a key role in maintaining genomic stability. MMR corrects DNA mismatches generated during DNA replication, thereby preventing mutations from becoming permanent in dividing cells. MMR also suppresses homologous recombination and was recently shown to play a role in DNA damage signaling. Defects in MMR are associated with genome-wide instability, predisposition to certain types of cancer including HNPCC, resistance to certain chemotherapeutic agents, and abnormalities in meiosis and sterility in mammalian systems. The Escherichia coli MMR pathway has been extensively studied and is well characterized. In E. coli, the mismatch-activated MutS-MutL-ATP complex licenses MutH to incise the nearest unmethylated GATC sequence. UvrD and an exonuclease generate a gap. This gap is filled by pol III and DNA ligase. The GATC sites are then methylated by Dam. Several human MMR proteins have been identified based on their homology to E. coli MMR proteins. These include human homologs of MutS and MutL. Although E. coli MutS and MutL proteins are homodimers, human MutS and MutL homologs are heterodimers. The role of hemimethylated dGATC sites as a signal for strand discrimination is not conserved from E. coli to human. Human MMR is presumed to be nick-directed in vivo, and is thought to discriminate daughter and template strands using a strand-specific nick.

Genes:
- Desfe_1123: phosphoesterase DHHA1 [K07462; EC 3.1.-.-]
- Desfe_0043: proliferating cell nuclear antigen PcnA [K04802]
- Desfe_0548: proliferating cell nuclear antigen PcnA [K04802]
- Desfe_1295: proliferating cell nuclear antigen PcnA [K04802]
- Desfe_0650: DNA ligase I, ATP-dependent Dnl1 [K10747; EC 6.5.1.1, 6.5.1.6, 6.5.1.7]
